One subsystem of Path2Models BMID000000142535, a genome-scale metabolic model of Chlamydia trachomatis E/SW3: 17 reactions and 18 genes.
The model assigns no subsystems; reactions are grouped by the KEGG pathway of their KEGG reaction, so a group may be only a fragment of its pathway. Arrows are two-way because the pipeline did not curate directions.

1. L-serine hydro-lyase [adding 1-C-(indol-3-yl)glycerol 3-phosphate; L-tryptophan and glyceraldehyde-3-phosphate-forming], EC 4.2.1.20
   H2O + D-glyceraldehyde 3-phosphate + L-tryptophan zwitterion ⇌ L-serine + (1S,2R)-1-C-(indol-3-yl)glycerol 3-phosphate(2-)  (intracellular)
   Genes: ESW3_1711 or ESW3_1721 or MetaCyc_GJU4_176_MONOMER

2. (1S,2R)-1-C-(indol-3-yl)glycerol 3-phosphate D-glyceraldehyde-3-phosphate-lyase, EC 4.1.2.8, 4.2.1.20
   indole + D-glyceraldehyde 3-phosphate ⇌ (1S,2R)-1-C-(indol-3-yl)glycerol 3-phosphate(2-)  (intracellular)
   Genes: ESW3_1721 or MetaCyc_GJU4_176_MONOMER

3. 1-(2-Carboxyphenylamino)-1-deoxy-D-ribulose-5-phosphate carboxy-lyase(cyclizing), EC 4.1.1.48
   H(+) + 1-(2-carboxylatophenylamino)-1-deoxy-D-ribulose 5-phosphate(3-) ⇌ CO(2) + H2O + (1S,2R)-1-C-(indol-3-yl)glycerol 3-phosphate(2-)  (intracellular)
   Genes: MetaCyc_GJU4_345_MONOMER

4. L-serine hydro-lyase (adding indole; L-tryptophan-forming), EC 4.2.1.122, 4.2.1.20
   H2O + L-tryptophan zwitterion ⇌ indole + L-serine  (intracellular)
   Genes: ESW3_1711 or ESW3_1721 or MetaCyc_GJU4_176_MONOMER

5. Phosphoenolpyruvate:D-erythrose-4-phosphate C-(1-carboxyvinyl)transferase (phosphate hydrolysing, 2-carboxy-2-oxoethyl-forming), EC 2.5.1.54, 4.1.2.15
   H2O + D-erythrose 4-phosphate(2-) + phosphoenolpyruvate ⇌ 7-phospho-2-dehydro-3-deoxy-D-arabino-heptonate + phosphate  (intracellular)
   Genes: ESW3_3871 or MetaCyc_GJU4_403_MONOMER

6. 2-Dehydro-3-deoxy-D-arabino-heptonate 7-phosphate phosphate-lyase (cyclyzing), EC 4.2.3.4, 4.6.1.3
   (-)-3-dehydroquinate + phosphate ⇌ 7-phospho-2-dehydro-3-deoxy-D-arabino-heptonate  (intracellular)
   Genes: ESW3_3741 or MetaCyc_GJU4_390_MONOMER

7. Phosphoenolpyruvate:3-phosphoshikimate 5-O-(1-carboxyvinyl)-transferase, EC 2.5.1.19
   3-phosphoshikimate + phosphoenolpyruvate ⇌ 5-O-(1-carboxylatovinyl)-3-phosphonatoshikimate + phosphate  (intracellular)
   Genes: ESW3_3711 or MetaCyc_GJU4_387_MONOMER

8. 5-O-(1-Carboxyvinyl)-3-phosphoshikimate phosphate-lyase (chorismate-forming), EC 4.2.3.5
   chorismate(2-) + phosphate ⇌ 5-O-(1-carboxylatovinyl)-3-phosphonatoshikimate  (intracellular)
   Genes: ESW3_3731 or MetaCyc_GJU4_389_MONOMER

9. ATP:shikimate 3-phosphotransferase, EC 2.7.1.71
   H(+) + 3-phosphoshikimate + ADP ⇌ ATP + shikimate  (intracellular)
   Genes: ESW3_3721 or MetaCyc_GJU4_388_MONOMER

10. Shikimate:NADP+ 3-oxidoreductase, EC 1.1.1.25, 1.1.1.282
   H(+) + NADPH + 3-Dehydroshikimate ⇌ NADP(+) + shikimate  (intracellular)
   Genes: ESW3_3751 or MetaCyc_GJU4_391_MONOMER

11. Shikimate:pyrroloquinoline-quinone 3-oxidoreductase, EC 1.1.5.8, 1.1.99.25
   3-Dehydroshikimate + pyrroloquinoline quinol(3-) ⇌ pyrroloquinoline quinone + shikimate  (intracellular)
   Genes: ESW3_3751

12. shikimate:NAD+ 3-oxidoreductase, EC 1.1.1.-, 1.1.1.25, 1.1.1.282
   H(+) + NADH(2-) + 3-Dehydroshikimate ⇌ shikimate + NAD(+)  (intracellular)
   Genes: ESW3_3751

13. 3-Dehydroquinate hydro-lyase, EC 4.2.1.10
   H2O + 3-Dehydroshikimate ⇌ (-)-3-dehydroquinate  (intracellular)
   Genes: ESW3_3751 or MetaCyc_GJU4_391_MONOMER

14. N-(5-Phospho-D-ribosyl)anthranilate:pyrophosphate phosphoribosyl-transferase, EC 2.4.2.18
   anthranilate + 5-phosphoribosyl diphosphate ⇌ diphosphate(3-) + N-(5-phosphonato-beta-D-ribosyl)anthranilate  (intracellular)

15. N-(5-Phospho-beta-D-ribosyl)anthranilate ketol-isomerase, EC 5.3.1.24
   N-(5-phosphonato-beta-D-ribosyl)anthranilate ⇌ 1-(2-carboxylatophenylamino)-1-deoxy-D-ribulose 5-phosphate(3-)  (intracellular)
   Genes: ESW3_3301 or MetaCyc_GJU4_345_MONOMER

16. L-Phenylalanine:2-oxoglutarate aminotransferase, EC 2.6.1.1, 2.6.1.24, 2.6.1.42, 2.6.1.5, 2.6.1.57, 2.6.1.58, 2.6.1.60, 2.6.1.7, 2.6.1.9
   2-oxoglutarate + L-phenylalanine ⇌ keto-phenylpyruvate + L-glutamate  (intracellular)
   Genes: MetaCyc_GJU4_672_MONOMER

17. Chorismate pyruvate-lyase (amino-accepting), EC 4.1.3.27
   H(+) + anthranilate + pyruvate + L-glutamate ⇌ chorismate(2-) + L-glutamine zwitterion  (intracellular)

Subsystem: Phenylalanine, tyrosine and tryptophan biosynthesis